One subsystem of EMBL GEMs Sphingobium amiense NBRC 102518, a genome-scale metabolic model of Sphingobium amiense NBRC 102518: 143 reactions and 18 genes.
The model file names no subsystems; reactions are grouped by the subsystem or pathway that their identifiers have in BiGG, VMH, KEGG or MetaCyc, so a group may be only a fragment of its pathway.

1. 2-acyl-glycerophospho-ethanolamine acyltransferase (n-C12:0)
   2-Acyl-sn-glycero-3-phosphoethanolamine (n-C12:0) + ATP + Dodecanoate (n-C12:0) -> AMP + Phosphatidylethanolamine (didodecanoyl, n-C12:0) + Diphosphate  (cytosol)
   Genes: WP_066702824.1 or WP_083952620.1

2. 2-acyl-glycerophospho-ethanolamine acyltransferase (n-C14:0)
   2-Acyl-sn-glycero-3-phosphoethanolamine (n-C14:0) + ATP + Tetradecanoate (n-C14:0) -> AMP + Phosphatidylethanolamine (ditetradecanoyl, n-C14:0) + Diphosphate  (cytosol)
   Genes: WP_066702824.1 or WP_083952620.1

3. 2-acyl-glycerophospho-ethanolamine acyltransferase (n-C14:1)
   2-Acyl-sn-glycero-3-phosphoethanolamine (n-C14:1) + ATP + Tetradecenoate (n-C14:1) -> AMP + Phosphatidylethanolamine (ditetradec-7-enoyl, n-C14:1) + Diphosphate  (cytosol)
   Genes: WP_066702824.1 or WP_083952620.1

4. 2-acyl-glycerophospho-ethanolamine acyltransferase (n-C16:0), EC 2.3.1.40
   2-Acyl-sn-glycero-3-phosphoethanolamine (n-C16:0) + ATP + Hexadecanoate (n-C16:0) -> AMP + Phosphatidylethanolamine (dihexadecanoyl, n-C16:0) + Diphosphate  (cytosol)
   Genes: WP_066702824.1 or WP_083952620.1

5. 2-acyl-glycerophospho-ethanolamine acyltransferase (n-C16:1)
   2-Acyl-sn-glycero-3-phosphoethanolamine (n-C16:1) + ATP + Hexadecenoate (n-C16:1) -> AMP + Phosphatidylethanolamine (dihexadec-9enoyl, n-C16:1) + Diphosphate  (cytosol)
   Genes: WP_066702824.1 or WP_083952620.1

6. 2-acyl-glycerophospho-ethanolamine acyltransferase (n-C18:0), EC 2.3.1.40
   2-Acyl-sn-glycero-3-phosphoethanolamine (n-C18:0) + ATP + Octadecanoate (n-C18:0) -> AMP + Phosphatidylethanolamine (dioctadecanoyl, n-C18:0) + Diphosphate  (cytosol)
   Genes: WP_066702824.1 or WP_083952620.1

7. 2-acyl-glycerophospho-ethanolamine acyltransferase (n-C18:1)
   2-Acyl-sn-glycero-3-phosphoethanolamine (n-C18:1) + ATP + Octadecenoate (n-C18:1) -> AMP + Phosphatidylethanolamine (dioctadec-11-enoyl, n-C18:1) + Diphosphate  (cytosol)
   Genes: WP_066702824.1 or WP_083952620.1

8. 2-acyl-glycerophospho-glycerol acyltransferase (n-C12:0)
   2-Acyl-sn-glycero-3-phosphoglycerol (n-C12:0) + ATP + Dodecanoate (n-C12:0) -> AMP + Phosphatidylglycerol (didodecanoyl, n-C12:0) + Diphosphate  (cytosol)
   Genes: WP_066702824.1 or WP_083952620.1

9. 2-acyl-glycerophospho-glycerol acyltransferase (n-C14:0)
   2-Acyl-sn-glycero-3-phosphoglycerol (n-C14:0) + ATP + Tetradecanoate (n-C14:0) -> AMP + Phosphatidylglycerol (ditetradecanoyl, n-C14:0) + Diphosphate  (cytosol)
   Genes: WP_066702824.1 or WP_083952620.1

10. 2-acyl-glycerophospho-glycerol acyltransferase (n-C14:1)
   2-Acyl-sn-glycero-3-phosphoglycerol (n-C14:1) + ATP + Tetradecenoate (n-C14:1) -> AMP + Phosphatidylglycerol (ditetradec-7-enoyl, n-C14:1) + Diphosphate  (cytosol)
   Genes: WP_066702824.1 or WP_083952620.1

11. 2-acyl-glycerophospho-glycerol acyltransferase (n-C16:0)
   2-Acyl-sn-glycero-3-phosphoglycerol (n-C16:0) + ATP + Hexadecanoate (n-C16:0) -> AMP + Phosphatidylglycerol (dihexadecanoyl, n-C16:0) + Diphosphate  (cytosol)
   Genes: WP_066702824.1 or WP_083952620.1

12. 2-acyl-glycerophospho-glycerol acyltransferase (n-C16:1)
   2-Acyl-sn-glycero-3-phosphoglycerol (n-C16:1) + ATP + Hexadecenoate (n-C16:1) -> AMP + Phosphatidylglycerol (dihexadec-9-enoyl, n-C16:1) + Diphosphate  (cytosol)
   Genes: WP_066702824.1 or WP_083952620.1

13. 2-acyl-glycerophospho-glycerol acyltransferase (n-C18:0)
   2-Acyl-sn-glycero-3-phosphoglycerol (n-C18:0) + ATP + Octadecanoate (n-C18:0) -> AMP + Phosphatidylglycerol (dioctadecanoyl, n-C18:0) + Diphosphate  (cytosol)
   Genes: WP_066702824.1 or WP_083952620.1

14. 2-acyl-glycerophospho-glycerol acyltransferase (n-C18:1)
   2-Acyl-sn-glycero-3-phosphoglycerol (n-C18:1) + ATP + Octadecenoate (n-C18:1) -> AMP + Phosphatidylglycerol (dioctadec-11-enoyl, n-C18:1) + Diphosphate  (cytosol)
   Genes: WP_066702824.1 or WP_083952620.1

15. Acyl-(acyl carrier protein):phosphate acyltransferase (C12:0)
   Dodecanoyl-ACP (n-C12:0ACP) + H+ + Phosphate -> Acyl carrier protein + Dodecanoly-phosphate (n-C12:0)  (cytosol)
   Genes: WP_083952448.1 or (WP_006950224.1 and WP_083952448.1)

16. Acyl-phosphate:glycerol-3-phosphate acyltransferase (C12:0)
   Dodecanoly-phosphate (n-C12:0) + Glycerol 3-phosphate -> 1-dodecanoyl-sn-glycerol 3-phosphate + H+ + Phosphate  (cytosol)
   Genes: WP_066698992.1

17. 1-tetradecanoyl-sn-glycerol 3-phosphate O-acyltransferase (n-C12:0), EC 2.3.1.51
   1-dodecanoyl-sn-glycerol 3-phosphate + Dodecanoyl-ACP (n-C12:0ACP) -> Acyl carrier protein + 1,2-didodecanoyl-sn-glycerol 3-phosphate  (cytosol)
   Genes: WP_083952326.1

18. CDP-diacylglycerol synthetase (n-C12:0), EC 2.7.7.41
   CTP + H+ + 1,2-didodecanoyl-sn-glycerol 3-phosphate -> CDP-1,2-didodecanoylglycerol + Diphosphate  (cytosol)
   Genes: WP_066699680.1

19. Phosphatidylglycerol synthase (n-C12:0), EC 2.7.8.5
   CDP-1,2-didodecanoylglycerol + Glycerol 3-phosphate -> CMP + H+ + Phosphatidylglycerophosphate (didodecanoyl, n-C12:0)  (cytosol)
   Genes: WP_066702891.1

20. Phosphatidylserine syntase (n-C12:0), EC 2.7.8.8
   CDP-1,2-didodecanoylglycerol + L-Serine -> CMP + H+ + Phosphatidylserine (didodecanoyl, n-C12:0)  (cytosol)

21. Phosphatidylserine decarboxylase (n-C12:0), EC 4.1.1.65
   H+ + Phosphatidylserine (didodecanoyl, n-C12:0) -> CO2 + Phosphatidylethanolamine (didodecanoyl, n-C12:0)  (cytosol)
   Genes: WP_066699693.1

22. Acyl-(acyl carrier protein):phosphate acyltransferase (C14:0)
   H+ + Myristoyl-ACP (n-C14:0ACP) + Phosphate -> Acyl carrier protein + Tetradecanoyl-phosphate (n-C14:0)  (cytosol)
   Genes: WP_083952448.1 or (WP_006950224.1 and WP_083952448.1)

23. Acyl-phosphate:glycerol-3-phosphate acyltransferase (C14:0)
   Glycerol 3-phosphate + Tetradecanoyl-phosphate (n-C14:0) -> 1-tetradecanoyl-sn-glycerol 3-phosphate + H+ + Phosphate  (cytosol)
   Genes: WP_066698992.1

24. 1-tetradecanoyl-sn-glycerol 3-phosphate O-acyltransferase (n-C14:0), EC 2.3.1.51
   1-tetradecanoyl-sn-glycerol 3-phosphate + Myristoyl-ACP (n-C14:0ACP) -> Acyl carrier protein + 1,2-ditetradecanoyl-sn-glycerol 3-phosphate  (cytosol)
   Genes: WP_083952326.1

25. CDP-diacylglycerol synthetase (n-C14:0), EC 2.7.7.41
   CTP + H+ + 1,2-ditetradecanoyl-sn-glycerol 3-phosphate -> CDP-1,2-ditetradecanoylglycerol + Diphosphate  (cytosol)
   Genes: WP_066699680.1

26. Phosphatidylglycerol synthase (n-C14:0)
   CDP-1,2-ditetradecanoylglycerol + Glycerol 3-phosphate -> CMP + H+ + Phosphatidylglycerophosphate (ditetradecanoyl, n-C14:0)  (cytosol)
   Genes: WP_066702891.1

27. Phosphatidylserine syntase (n-C14:0)
   CDP-1,2-ditetradecanoylglycerol + L-Serine -> CMP + H+ + Phosphatidylserine (ditetradecanoyl, n-C14:0)  (cytosol)

28. Phosphatidylserine decarboxylase (n-C14:0)
   H+ + Phosphatidylserine (ditetradecanoyl, n-C14:0) -> CO2 + Phosphatidylethanolamine (ditetradecanoyl, n-C14:0)  (cytosol)
   Genes: WP_066699693.1

29. Acyl-(acyl carrier protein):phosphate acyltransferase (C14:1)
   H+ + Phosphate + Cis-tetradec-7-enoyl-[acyl-carrier protein] (n-C14:1) -> Acyl carrier protein + Tetradecanoyl-phosphate (n-C14:1)  (cytosol)
   Genes: WP_083952448.1 or (WP_006950224.1 and WP_083952448.1)

30. Acyl-phosphate:glycerol-3-phosphate acyltransferase (C14:1)
   Glycerol 3-phosphate + Tetradecanoyl-phosphate (n-C14:1) -> 1-tetradec-7-enoyl-sn-glycerol 3-phosphate + H+ + Phosphate  (cytosol)
   Genes: WP_066698992.1

31. 1-tetradec-7-enoyl-sn-glycerol 3-phosphate O-acyltransferase (n-C14:1), EC 2.3.1.51
   1-tetradec-7-enoyl-sn-glycerol 3-phosphate + Cis-tetradec-7-enoyl-[acyl-carrier protein] (n-C14:1) -> Acyl carrier protein + 1,2-ditetradec-7-enoyl-sn-glycerol 3-phosphate  (cytosol)
   Genes: WP_083952326.1

32. CDP-diacylglycerol synthetase (n-C14:1), EC 2.7.7.41
   CTP + H+ + 1,2-ditetradec-7-enoyl-sn-glycerol 3-phosphate -> CDP-1,2-ditetradec-7-enoylglycerol + Diphosphate  (cytosol)
   Genes: WP_066699680.1

33. Phosphatidylglycerol synthase (n-C14:1)
   CDP-1,2-ditetradec-7-enoylglycerol + Glycerol 3-phosphate -> CMP + H+ + Phosphatidylglycerophosphate (ditetradec-7-enoyl, n-C14:1)  (cytosol)
   Genes: WP_066702891.1

34. Phosphatidylserine syntase (n-C14:1)
   CDP-1,2-ditetradec-7-enoylglycerol + L-Serine -> CMP + H+ + Phosphatidylserine (ditetradec-7-enoyl, n-C14:1)  (cytosol)

35. Phosphatidylserine decarboxylase (n-C14:1)
   H+ + Phosphatidylserine (ditetradec-7-enoyl, n-C14:1) -> CO2 + Phosphatidylethanolamine (ditetradec-7-enoyl, n-C14:1)  (cytosol)
   Genes: WP_066699693.1

36. Acyl-(acyl carrier protein):phosphate acyltransferase (C16:0)
   H+ + Palmitoyl-ACP (n-C16:0ACP) + Phosphate -> Acyl carrier protein + Hexadecanoyl-phosphate (n-C16:0)  (cytosol)
   Genes: WP_083952448.1 or (WP_006950224.1 and WP_083952448.1)

37. Acyl-phosphate:glycerol-3-phosphate acyltransferase (C16:0)
   Glycerol 3-phosphate + Hexadecanoyl-phosphate (n-C16:0) -> 1-hexadecanoyl-sn-glycerol 3-phosphate + H+ + Phosphate  (cytosol)
   Genes: WP_066698992.1

38. 1-hexadecanoyl-sn-glycerol 3-phosphate O-acyltransferase (n-C16:0), EC 2.3.1.51
   1-hexadecanoyl-sn-glycerol 3-phosphate + Palmitoyl-ACP (n-C16:0ACP) -> Acyl carrier protein + 1,2-dihexadecanoyl-sn-glycerol 3-phosphate  (cytosol)
   Genes: WP_083952326.1

39. CDP-diacylglycerol synthetase (n-C16:0), EC 2.7.7.41
   CTP + H+ + 1,2-dihexadecanoyl-sn-glycerol 3-phosphate -> CDP-1,2-dihexadecanoylglycerol + Diphosphate  (cytosol)
   Genes: WP_066699680.1

40. Phosphatidylglycerol synthase (n-C16:0), EC 2.7.8.5
   CDP-1,2-dihexadecanoylglycerol + Glycerol 3-phosphate -> CMP + H+ + Phosphatidylglycerophosphate (dihexadecanoyl, n-C16:0)  (cytosol)
   Genes: WP_066702891.1

41. Phosphatidylserine syntase (n-C16:0), EC 2.7.8.8
   CDP-1,2-dihexadecanoylglycerol + L-Serine -> CMP + H+ + Phosphatidylserine (dihexadecanoyl, n-C16:0)  (cytosol)
   Genes: WP_066699786.1

42. Phosphatidylserine decarboxylase (n-C16:0), EC 4.1.1.65
   H+ + Phosphatidylserine (dihexadecanoyl, n-C16:0) -> CO2 + Phosphatidylethanolamine (dihexadecanoyl, n-C16:0)  (cytosol)
   Genes: WP_066699693.1

43. Acyl-(acyl carrier protein):phosphate acyltransferase (C16:1)
   H+ + Cis-hexadec-9-enoyl-[acyl-carrier protein] (n-C16:1) + Phosphate -> Acyl carrier protein + Hexadecanoyl-phosphate (n-C16:1)  (cytosol)
   Genes: WP_083952448.1 or (WP_006950224.1 and WP_083952448.1)

44. Acyl-phosphate:glycerol-3-phosphate acyltransferase (C16:1)
   Glycerol 3-phosphate + Hexadecanoyl-phosphate (n-C16:1) -> 1-hexadec-9-enoyl-sn-glycerol 3-phosphate + H+ + Phosphate  (cytosol)
   Genes: WP_066698992.1

45. 1-hexadec-7-enoyl-sn-glycerol 3-phosphate O-acyltransferase (n-C16:1), EC 2.3.1.51
   1-hexadec-9-enoyl-sn-glycerol 3-phosphate + Cis-hexadec-9-enoyl-[acyl-carrier protein] (n-C16:1) -> Acyl carrier protein + 1,2-dihexadec-9-enoyl-sn-glycerol 3-phosphate  (cytosol)
   Genes: WP_083952326.1

46. CDP-diacylglycerol synthetase (n-C16:1), EC 2.7.7.41
   CTP + H+ + 1,2-dihexadec-9-enoyl-sn-glycerol 3-phosphate -> CDP-1,2-dihexadec-9-enoylglycerol + Diphosphate  (cytosol)
   Genes: WP_066699680.1

47. Phosphatidylglycerol synthase (n-C16:1), EC 2.7.8.5
   CDP-1,2-dihexadec-9-enoylglycerol + Glycerol 3-phosphate -> CMP + H+ + Phosphatidylglycerophosphate (dihexadec-9-enoyl, n-C16:1)  (cytosol)
   Genes: WP_066702891.1

48. Phosphatidylserine syntase (n-C16:1), EC 2.7.8.8
   CDP-1,2-dihexadec-9-enoylglycerol + L-Serine -> CMP + H+ + Phosphatidylserine (dihexadec-9-enoyl, n-C16:1)  (cytosol)

49. Phosphatidylserine decarboxylase (n-C16:1), EC 4.1.1.65
   H+ + Phosphatidylserine (dihexadec-9-enoyl, n-C16:1) -> CO2 + Phosphatidylethanolamine (dihexadec-9enoyl, n-C16:1)  (cytosol)
   Genes: WP_066699693.1

50. Acyl-(acyl carrier protein):phosphate acyltransferase (C18:0)
   H+ + Octadecanoyl-ACP (n-C18:0ACP) + Phosphate -> Acyl carrier protein + Octadecanoyl-phosphate (n-C18:0)  (cytosol)
   Genes: WP_083952448.1 or (WP_006950224.1 and WP_083952448.1)

51. Acyl-phosphate:glycerol-3-phosphate acyltransferase (C18:0)
   Glycerol 3-phosphate + Octadecanoyl-phosphate (n-C18:0) -> 1-octadecanoyl-sn-glycerol 3-phosphate + H+ + Phosphate  (cytosol)
   Genes: WP_066698992.1

52. 1-octadecanoyl-sn-glycerol 3-phosphate O-acyltransferase (n-C18:0), EC 2.3.1.51
   1-octadecanoyl-sn-glycerol 3-phosphate + Octadecanoyl-ACP (n-C18:0ACP) -> Acyl carrier protein + 1,2-dioctadecanoyl-sn-glycerol 3-phosphate  (cytosol)
   Genes: WP_083952326.1

53. CDP-diacylglycerol synthetase (n-C18:0), EC 2.7.7.41
   CTP + H+ + 1,2-dioctadecanoyl-sn-glycerol 3-phosphate -> CDP-1,2-dioctadecanoylglycerol + Diphosphate  (cytosol)
   Genes: WP_066699680.1

54. Phosphatidylglycerol synthase (n-C18:0), EC 2.7.8.5
   CDP-1,2-dioctadecanoylglycerol + Glycerol 3-phosphate -> CMP + H+ + Phosphatidylglycerophosphate (dioctadecanoyl, n-C18:0)  (cytosol)
   Genes: WP_066702891.1

55. Phosphatidylserine syntase (n-C18:0), EC 2.7.8.8
   CDP-1,2-dioctadecanoylglycerol + L-Serine -> CMP + H+ + Phosphatidylserine (dioctadecanoyl, n-C18:0)  (cytosol)
   Genes: WP_066699786.1

56. Phosphatidylserine decarboxylase (n-C18:0), EC 4.1.1.65
   H+ + Phosphatidylserine (dioctadecanoyl, n-C18:0) -> CO2 + Phosphatidylethanolamine (dioctadecanoyl, n-C18:0)  (cytosol)
   Genes: WP_066699693.1

57. Acyl-(acyl carrier protein):phosphate acyltransferase (C18:1)
   H+ + Cis-octadec-11-enoyl-[acyl-carrier protein] (n-C18:1) + Phosphate -> Acyl carrier protein + Octadecanoyl-phosphate (n-C18:1)  (cytosol)
   Genes: WP_083952448.1 or (WP_006950224.1 and WP_083952448.1)

58. Acyl-phosphate:glycerol-3-phosphate acyltransferase (C18:1)
   Glycerol 3-phosphate + Octadecanoyl-phosphate (n-C18:1) -> 1-octadec-11-enoyl-sn-glycerol 3-phosphate + H+ + Phosphate  (cytosol)
   Genes: WP_066698992.1

59. 1-octadec-7-enoyl-sn-glycerol 3-phosphate O-acyltransferase (n-C18:1), EC 2.3.1.51
   1-octadec-11-enoyl-sn-glycerol 3-phosphate + Cis-octadec-11-enoyl-[acyl-carrier protein] (n-C18:1) -> Acyl carrier protein + 1,2-dioctadec-11-enoyl-sn-glycerol 3-phosphate  (cytosol)
   Genes: WP_083952326.1

60. CDP-diacylglycerol synthetase (n-C18:1), EC 2.7.7.41
   CTP + H+ + 1,2-dioctadec-11-enoyl-sn-glycerol 3-phosphate -> CDP-1,2-dioctadec-11-enoylglycerol + Diphosphate  (cytosol)
   Genes: WP_066699680.1

61. Phosphatidylglycerol synthase (n-C18:1), EC 2.7.8.5
   CDP-1,2-dioctadec-11-enoylglycerol + Glycerol 3-phosphate -> CMP + H+ + Phosphatidylglycerophosphate (dioctadec-11-enoyl, n-C18:1)  (cytosol)
   Genes: WP_066702891.1

62. Phosphatidylserine syntase (n-C18:1), EC 2.7.8.8
   CDP-1,2-dioctadec-11-enoylglycerol + L-Serine -> CMP + H+ + Phosphatidylserine (dioctadec-11-enoyl, n-C18:1)  (cytosol)

63. Phosphatidylserine decarboxylase (n-C18:1), EC 4.1.1.65
   H+ + Phosphatidylserine (dioctadec-11-enoyl, n-C18:1) -> CO2 + Phosphatidylethanolamine (dioctadec-11-enoyl, n-C18:1)  (cytosol)
   Genes: WP_066699693.1

64. Glycerophosphodiester phosphodiesterase (Glycerophosphoethanolamine), EC 3.1.4.46
   Sn-Glycero-3-phosphoethanolamine + H2O -> Ethanolamine + Glycerol 3-phosphate + H+  (cytosol)
   Genes: WP_066695862.1 or WP_066699973.1

65. Glycerol-3-phosphate dehydrogenase (NAD), EC 1.1.1.94
   Glycerol 3-phosphate + Nicotinamide adenine dinucleotide <-> Dihydroxyacetone phosphate + H+ + Nicotinamide adenine dinucleotide - reduced  (cytosol)
   Genes: WP_066699856.1

66. Phosphatidylglycerol phosphate phosphatase (periplasm, n-C14:0), EC 3.1.3.27
   H2O + Phosphatidylglycerophosphate (didodecanoyl, n-C12:0) -> Phosphatidylglycerol (didodecanoyl, n-C12:0) + Phosphate  (periplasm)

67. Cardiolipin synthase (periplasmic, n-C12:0)
   2 Phosphatidylglycerol (didodecanoyl, n-C12:0) <-> Cardiolipin (tetradodecanoyl, n-C12:0) + Glycerol  (periplasm)
   Genes: WP_051743722.1 or WP_066701286.1

68. Cardiolipin hydrolase (periplasm, n-C12:0)
   Cardiolipin (tetradodecanoyl, n-C12:0) + H2O -> H+ + 1,2-didodecanoyl-sn-glycerol 3-phosphate + Phosphatidylglycerol (didodecanoyl, n-C12:0)  (periplasm)

69. Phospholipase A2 (phosphatidate, n-C12:0) (periplasm), EC 3.1.1.4
   H2O + 1,2-didodecanoyl-sn-glycerol 3-phosphate -> 1-dodecanoyl-sn-glycerol 3-phosphate + Dodecanoate (n-C12:0) + H+  (periplasm)
   Genes: WP_037444207.1 or WP_081490922.1

70. Lysophospholipase L1 (2-acylglycerophosphotidate, n-C12:0) (periplasm), EC 3.1.1.5
   1-dodecanoyl-sn-glycerol 3-phosphate + H2O -> Dodecanoate (n-C12:0) + Glycerol 3-phosphate + H+  (periplasm)
   Genes: WP_066702084.1

71. Phospholipase A1 (phosphatidylglycerol, n-C12:0) (periplasm)
   H2O + Phosphatidylglycerol (didodecanoyl, n-C12:0) -> 2-Acyl-sn-glycero-3-phosphoglycerol (n-C12:0) + Dodecanoate (n-C12:0) + H+  (periplasm)
   Genes: WP_037444207.1 or WP_081490922.1

72. Phospholipase A2 (phosphatidylglycerol, n-C12:0) (periplasm)
   H2O + Phosphatidylglycerol (didodecanoyl, n-C12:0) -> 1-Acyl-sn-glycero-3-phosphoglycerol (n-C12:0) + Dodecanoate (n-C12:0) + H+  (periplasm)
   Genes: WP_037444207.1 or WP_081490922.1

73. Lysophospholipase L1 (2-acylglycerophosphoglycerol, n-C12:0) (periplasm)
   1-Acyl-sn-glycero-3-phosphoglycerol (n-C12:0) + H2O -> Dodecanoate (n-C12:0) + Glycerophosphoglycerol + H+  (periplasm)
   Genes: WP_066702084.1

74. Glycerophosphodiester phosphodiesterase (Glycerophosphoglycerol), EC 3.1.4.46
   Glycerophosphoglycerol + H2O -> Glycerol + Glycerol 3-phosphate + H+  (periplasm)

75. Cardiolipin synthase (periplasmic, n-C14:0)
   2 Phosphatidylglycerol (ditetradecanoyl, n-C14:0) <-> Cardiolipin (tetratetradecanoyl, n-C14:0) + Glycerol  (periplasm)
   Genes: WP_051743722.1 or WP_066701286.1

76. Cardiolipin hydrolase (periplasm, n-C14:0)
   Cardiolipin (tetratetradecanoyl, n-C14:0) + H2O -> H+ + 1,2-ditetradecanoyl-sn-glycerol 3-phosphate + Phosphatidylglycerol (ditetradecanoyl, n-C14:0)  (periplasm)

77. Phospholipase A2 (phosphatidate, n-C14:0) (periplasm), EC 3.1.1.4
   H2O + 1,2-ditetradecanoyl-sn-glycerol 3-phosphate -> 1-tetradecanoyl-sn-glycerol 3-phosphate + H+ + Tetradecanoate (n-C14:0)  (periplasm)
   Genes: WP_037444207.1 or WP_081490922.1

78. Lysophospholipase L1 (2-acylglycerophosphotidate, n-C14:0) (periplasm), EC 3.1.1.5
   1-tetradecanoyl-sn-glycerol 3-phosphate + H2O -> Glycerol 3-phosphate + H+ + Tetradecanoate (n-C14:0)  (periplasm)
   Genes: WP_066702084.1

79. Phospholipase A1 (phosphatidylglycerol, n-C14:0) (periplasm)
   H2O + Phosphatidylglycerol (ditetradecanoyl, n-C14:0) -> 2-Acyl-sn-glycero-3-phosphoglycerol (n-C14:0) + H+ + Tetradecanoate (n-C14:0)  (periplasm)
   Genes: WP_037444207.1 or WP_081490922.1

80. Phospholipase A2 (phosphatidylglycerol, n-C14:0) (periplasm)
   H2O + Phosphatidylglycerol (ditetradecanoyl, n-C14:0) -> 1-Acyl-sn-glycero-3-phosphoglycerol (n-C14:0) + H+ + Tetradecanoate (n-C14:0)  (periplasm)
   Genes: WP_037444207.1 or WP_081490922.1

81. Lysophospholipase L1 (2-acylglycerophosphoglycerol, n-C14:0) (periplasm)
   1-Acyl-sn-glycero-3-phosphoglycerol (n-C14:0) + H2O -> Glycerophosphoglycerol + H+ + Tetradecanoate (n-C14:0)  (periplasm)
   Genes: WP_066702084.1

82. Cardiolipin synthase (periplasmic, n-C14:1)
   2 Phosphatidylglycerol (ditetradec-7-enoyl, n-C14:1) <-> Cardiolipin (tetratetradec-7-enoyl, n-C14:1) + Glycerol  (periplasm)
   Genes: WP_051743722.1 or WP_066701286.1

83. Cardiolipin hydrolase (periplasm, n-C14:1)
   Cardiolipin (tetratetradec-7-enoyl, n-C14:1) + H2O -> H+ + 1,2-ditetradec-7-enoyl-sn-glycerol 3-phosphate + Phosphatidylglycerol (ditetradec-7-enoyl, n-C14:1)  (periplasm)

84. Phospholipase A2 (phosphatidate, n-C14:1) (periplasm), EC 3.1.1.4
   H2O + 1,2-ditetradec-7-enoyl-sn-glycerol 3-phosphate -> 1-tetradec-7-enoyl-sn-glycerol 3-phosphate + H+ + Tetradecenoate (n-C14:1)  (periplasm)
   Genes: WP_037444207.1 or WP_081490922.1

85. Lysophospholipase L1 (2-acylglycerophosphotidate, n-C14:1) (periplasm), EC 3.1.1.5
   1-tetradec-7-enoyl-sn-glycerol 3-phosphate + H2O -> Glycerol 3-phosphate + H+ + Tetradecenoate (n-C14:1)  (periplasm)
   Genes: WP_066702084.1

86. Phospholipase A1 (phosphatidylglycerol, n-C14:1) (periplasm)
   H2O + Phosphatidylglycerol (ditetradec-7-enoyl, n-C14:1) -> 2-Acyl-sn-glycero-3-phosphoglycerol (n-C14:1) + H+ + Tetradecenoate (n-C14:1)  (periplasm)
   Genes: WP_037444207.1 or WP_081490922.1

87. Phospholipase A2 (phosphatidylglycerol, n-C14:1) (periplasm)
   H2O + Phosphatidylglycerol (ditetradec-7-enoyl, n-C14:1) -> 1-Acyl-sn-glycero-3-phosphoglycerol (n-C14:1) + H+ + Tetradecenoate (n-C14:1)  (periplasm)
   Genes: WP_037444207.1 or WP_081490922.1

88. Lysophospholipase L1 (2-acylglycerophosphoglycerol, n-C14:1) (periplasm)
   1-Acyl-sn-glycero-3-phosphoglycerol (n-C14:1) + H2O -> Glycerophosphoglycerol + H+ + Tetradecenoate (n-C14:1)  (periplasm)
   Genes: WP_066702084.1

89. Cardiolipin synthase (periplasmic, n-C16:0)
   2 Phosphatidylglycerol (dihexadecanoyl, n-C16:0) <-> Cardiolipin (tetrahexadecanoyl, n-C16:0) + Glycerol  (periplasm)
   Genes: WP_051743722.1 or WP_066701286.1

90. Cardiolipin hydrolase (periplasm, n-C16:0)
   Cardiolipin (tetrahexadecanoyl, n-C16:0) + H2O -> H+ + 1,2-dihexadecanoyl-sn-glycerol 3-phosphate + Phosphatidylglycerol (dihexadecanoyl, n-C16:0)  (periplasm)

91. Phospholipase A2 (phosphatidate, n-C16:0) (periplasm), EC 3.1.1.4
   H2O + 1,2-dihexadecanoyl-sn-glycerol 3-phosphate -> 1-hexadecanoyl-sn-glycerol 3-phosphate + H+ + Hexadecanoate (n-C16:0)  (periplasm)
   Genes: WP_037444207.1 or WP_081490922.1

92. Lysophospholipase L1 (2-acylglycerophosphotidate, n-C16:0) (periplasm), EC 3.1.1.5
   1-hexadecanoyl-sn-glycerol 3-phosphate + H2O -> Glycerol 3-phosphate + H+ + Hexadecanoate (n-C16:0)  (periplasm)
   Genes: WP_066702084.1

93. Phospholipase A1 (phosphatidylglycerol, n-C16:0) (periplasm)
   H2O + Phosphatidylglycerol (dihexadecanoyl, n-C16:0) -> 2-Acyl-sn-glycero-3-phosphoglycerol (n-C16:0) + H+ + Hexadecanoate (n-C16:0)  (periplasm)
   Genes: WP_037444207.1 or WP_081490922.1

94. Phospholipase A2 (phosphatidylglycerol, n-C16:0) (periplasm)
   H2O + Phosphatidylglycerol (dihexadecanoyl, n-C16:0) -> 1-Acyl-sn-glycero-3-phosphoglycerol (n-C16:0) + H+ + Hexadecanoate (n-C16:0)  (periplasm)
   Genes: WP_037444207.1 or WP_081490922.1

95. Lysophospholipase L1 (2-acylglycerophosphoglycerol, n-C16:0) (periplasm)
   1-Acyl-sn-glycero-3-phosphoglycerol (n-C16:0) + H2O -> Glycerophosphoglycerol + H+ + Hexadecanoate (n-C16:0)  (periplasm)
   Genes: WP_066702084.1

96. Cardiolipin synthase (periplasmic, n-C16:1)
   2 Phosphatidylglycerol (dihexadec-9-enoyl, n-C16:1) <-> Cardiolipin (tetrahexadec-9-enoyl, n-C16:1) + Glycerol  (periplasm)
   Genes: WP_051743722.1 or WP_066701286.1

97. Cardiolipin hydrolase (periplasm, n-C16:1)
   Cardiolipin (tetrahexadec-9-enoyl, n-C16:1) + H2O -> H+ + 1,2-dihexadec-9-enoyl-sn-glycerol 3-phosphate + Phosphatidylglycerol (dihexadec-9-enoyl, n-C16:1)  (periplasm)

98. Phospholipase A2 (phosphatidate, n-C16:1) (periplasm)
   H2O + 1,2-dihexadec-9-enoyl-sn-glycerol 3-phosphate -> 1-hexadec-9-enoyl-sn-glycerol 3-phosphate + H+ + Hexadecenoate (n-C16:1)  (periplasm)
   Genes: WP_037444207.1 or WP_081490922.1

99. Lysophospholipase L1 (2-acylglycerophosphotidate, n-C16:1) (periplasm)
   1-hexadec-9-enoyl-sn-glycerol 3-phosphate + H2O -> Glycerol 3-phosphate + H+ + Hexadecenoate (n-C16:1)  (periplasm)
   Genes: WP_066702084.1

100. Phospholipase A1 (phosphatidylglycerol, n-C16:1) (periplasm)
   H2O + Phosphatidylglycerol (dihexadec-9-enoyl, n-C16:1) -> 2-Acyl-sn-glycero-3-phosphoglycerol (n-C16:1) + H+ + Hexadecenoate (n-C16:1)  (periplasm)
   Genes: WP_037444207.1 or WP_081490922.1

101. Phospholipase A2 (phosphatidylglycerol, n-C16:1) (periplasm)
   H2O + Phosphatidylglycerol (dihexadec-9-enoyl, n-C16:1) -> 1-Acyl-sn-glycero-3-phosphoglycerol (n-C16:1) + H+ + Hexadecenoate (n-C16:1)  (periplasm)
   Genes: WP_037444207.1 or WP_081490922.1

102. Lysophospholipase L1 (2-acylglycerophosphoglycerol, n-C16:1) (periplasm)
   1-Acyl-sn-glycero-3-phosphoglycerol (n-C16:1) + H2O -> Glycerophosphoglycerol + H+ + Hexadecenoate (n-C16:1)  (periplasm)
   Genes: WP_066702084.1

103. Cardiolipin synthase (periplasmic, n-C18:0)
   2 Phosphatidylglycerol (dioctadecanoyl, n-C18:0) <-> Cardiolipin (tetraoctadecanoyl, n-C18:0) + Glycerol  (periplasm)
   Genes: WP_051743722.1 or WP_066701286.1

104. Cardiolipin hydrolase (periplasm, n-C18:0)
   Cardiolipin (tetraoctadecanoyl, n-C18:0) + H2O -> H+ + 1,2-dioctadecanoyl-sn-glycerol 3-phosphate + Phosphatidylglycerol (dioctadecanoyl, n-C18:0)  (periplasm)

105. Phospholipase A2 (phosphatidate, n-C18:0) (periplasm), EC 3.1.1.4
   H2O + 1,2-dioctadecanoyl-sn-glycerol 3-phosphate -> 1-octadecanoyl-sn-glycerol 3-phosphate + H+ + Octadecanoate (n-C18:0)  (periplasm)
   Genes: WP_037444207.1 or WP_081490922.1

106. Lysophospholipase L1 (2-acylglycerophosphotidate, n-C18:0) (periplasm), EC 3.1.1.5
   1-octadecanoyl-sn-glycerol 3-phosphate + H2O -> Glycerol 3-phosphate + H+ + Octadecanoate (n-C18:0)  (periplasm)
   Genes: WP_066702084.1

107. Phospholipase A1 (phosphatidylglycerol, n-C18:0) (periplasm)
   H2O + Phosphatidylglycerol (dioctadecanoyl, n-C18:0) -> 2-Acyl-sn-glycero-3-phosphoglycerol (n-C18:0) + H+ + Octadecanoate (n-C18:0)  (periplasm)
   Genes: WP_037444207.1 or WP_081490922.1

108. Phospholipase A2 (phosphatidylglycerol, n-C18:0) (periplasm)
   H2O + Phosphatidylglycerol (dioctadecanoyl, n-C18:0) -> 1-Acyl-sn-glycero-3-phosphoglycerol (n-C18:0) + H+ + Octadecanoate (n-C18:0)  (periplasm)
   Genes: WP_037444207.1 or WP_081490922.1

109. Lysophospholipase L1 (2-acylglycerophosphoglycerol, n-C18:0) (periplasm)
   1-Acyl-sn-glycero-3-phosphoglycerol (n-C18:0) + H2O -> Glycerophosphoglycerol + H+ + Octadecanoate (n-C18:0)  (periplasm)
   Genes: WP_066702084.1

110. Cardiolipin synthase (periplasmic, n-C18:1)
   2 Phosphatidylglycerol (dioctadec-11-enoyl, n-C18:1) <-> Cardiolipin (tetraoctadec-11-enoyl, n-C18:1) + Glycerol  (periplasm)
   Genes: WP_051743722.1 or WP_066701286.1

111. Cardiolipin hydrolase (periplasm, n-C18:1)
   Cardiolipin (tetraoctadec-11-enoyl, n-C18:1) + H2O -> H+ + 1,2-dioctadec-11-enoyl-sn-glycerol 3-phosphate + Phosphatidylglycerol (dioctadec-11-enoyl, n-C18:1)  (periplasm)

112. Phospholipase A2 (phosphatidate, n-C18:1) (periplasm)
   H2O + 1,2-dioctadec-11-enoyl-sn-glycerol 3-phosphate -> 1-octadec-11-enoyl-sn-glycerol 3-phosphate + H+ + Octadecenoate (n-C18:1)  (periplasm)
   Genes: WP_037444207.1 or WP_081490922.1

113. Lysophospholipase L1 (2-acylglycerophosphotidate, n-C18:1) (periplasm)
   1-octadec-11-enoyl-sn-glycerol 3-phosphate + H2O -> Glycerol 3-phosphate + H+ + Octadecenoate (n-C18:1)  (periplasm)
   Genes: WP_066702084.1

114. Phospholipase A1 (phosphatidylglycerol, n-C18:1) (periplasm)
   H2O + Phosphatidylglycerol (dioctadec-11-enoyl, n-C18:1) -> 2-Acyl-sn-glycero-3-phosphoglycerol (n-C18:1) + H+ + Octadecenoate (n-C18:1)  (periplasm)
   Genes: WP_037444207.1 or WP_081490922.1

115. Phospholipase A2 (phosphatidylglycerol, n-C18:1) (periplasm)
   H2O + Phosphatidylglycerol (dioctadec-11-enoyl, n-C18:1) -> 1-Acyl-sn-glycero-3-phosphoglycerol (n-C18:1) + H+ + Octadecenoate (n-C18:1)  (periplasm)
   Genes: WP_037444207.1 or WP_081490922.1

116. Lysophospholipase L1 (2-acylglycerophosphoglycerol, n-C18:1) (periplasm)
   1-Acyl-sn-glycero-3-phosphoglycerol (n-C18:1) + H2O -> Glycerophosphoglycerol + H+ + Octadecenoate (n-C18:1)  (periplasm)
   Genes: WP_066702084.1

117. Phosphatidylglycerol phosphate phosphatase (periplasm, n-C14:0)
   H2O + Phosphatidylglycerophosphate (ditetradecanoyl, n-C14:0) -> Phosphatidylglycerol (ditetradecanoyl, n-C14:0) + Phosphate  (periplasm)

118. Phosphatidylglycerol phosphate phosphatase (periplasm, n-C14:1)
   H2O + Phosphatidylglycerophosphate (ditetradec-7-enoyl, n-C14:1) -> Phosphatidylglycerol (ditetradec-7-enoyl, n-C14:1) + Phosphate  (periplasm)

119. Phosphatidylglycerol phosphate phosphatase (periplasm, n-C16:0), EC 3.1.3.27
   H2O + Phosphatidylglycerophosphate (dihexadecanoyl, n-C16:0) -> Phosphatidylglycerol (dihexadecanoyl, n-C16:0) + Phosphate  (periplasm)

120. Phosphatidylglycerol phosphate phosphatase (periplasm, n-C16:1), EC 3.1.3.27
   H2O + Phosphatidylglycerophosphate (dihexadec-9-enoyl, n-C16:1) -> Phosphatidylglycerol (dihexadec-9-enoyl, n-C16:1) + Phosphate  (periplasm)

121. Phosphatidylglycerol phosphate phosphatase (periplasm, n-C18:0), EC 3.1.3.27
   H2O + Phosphatidylglycerophosphate (dioctadecanoyl, n-C18:0) -> Phosphatidylglycerol (dioctadecanoyl, n-C18:0) + Phosphate  (periplasm)

122. Phosphatidylglycerol phosphate phosphatase (periplasm, n-C18:1), EC 3.1.3.27
   H2O + Phosphatidylglycerophosphate (dioctadec-11-enoyl, n-C18:1) -> Phosphatidylglycerol (dioctadec-11-enoyl, n-C18:1) + Phosphate  (periplasm)

123. Phospholipase A1 (phosphatidylethanolamine, n-C12:0) (periplasm)
   H2O + Phosphatidylethanolamine (didodecanoyl, n-C12:0) -> 2-Acyl-sn-glycero-3-phosphoethanolamine (n-C12:0) + Dodecanoate (n-C12:0) + H+  (periplasm)
   Genes: WP_037444207.1 or WP_081490922.1

124. Phospholipase A1 (phosphatidylethanolamine, n-C14:0) (periplasm)
   H2O + Phosphatidylethanolamine (ditetradecanoyl, n-C14:0) -> 2-Acyl-sn-glycero-3-phosphoethanolamine (n-C14:0) + H+ + Tetradecanoate (n-C14:0)  (periplasm)
   Genes: WP_037444207.1 or WP_081490922.1

125. Phospholipase A1 (phosphatidylethanolamine, n-C14:1) (periplasm)
   H2O + Phosphatidylethanolamine (ditetradec-7-enoyl, n-C14:1) -> 2-Acyl-sn-glycero-3-phosphoethanolamine (n-C14:1) + H+ + Tetradecenoate (n-C14:1)  (periplasm)
   Genes: WP_037444207.1 or WP_081490922.1

126. Phospholipase A1 (phosphatidylethanolamine, n-C16:0) (periplasm), EC 3.1.1.32
   H2O + Phosphatidylethanolamine (dihexadecanoyl, n-C16:0) -> 2-Acyl-sn-glycero-3-phosphoethanolamine (n-C16:0) + H+ + Hexadecanoate (n-C16:0)  (periplasm)
   Genes: WP_037444207.1 or WP_081490922.1

127. Phospholipase A1 (phosphatidylethanolamine, n-C16:1) (periplasm)
   H2O + Phosphatidylethanolamine (dihexadec-9enoyl, n-C16:1) -> 2-Acyl-sn-glycero-3-phosphoethanolamine (n-C16:1) + H+ + Hexadecenoate (n-C16:1)  (periplasm)
   Genes: WP_037444207.1 or WP_081490922.1

128. Phospholipase A1 (phosphatidylethanolamine, n-C18:0) (periplasm), EC 3.1.1.32
   H2O + Phosphatidylethanolamine (dioctadecanoyl, n-C18:0) -> 2-Acyl-sn-glycero-3-phosphoethanolamine (n-C18:0) + H+ + Octadecanoate (n-C18:0)  (periplasm)
   Genes: WP_037444207.1 or WP_081490922.1

129. Phospholipase A1 (phosphatidylethanolamine, n-C18:1) (periplasm)
   H2O + Phosphatidylethanolamine (dioctadec-11-enoyl, n-C18:1) -> 2-Acyl-sn-glycero-3-phosphoethanolamine (n-C18:1) + H+ + Octadecenoate (n-C18:1)  (periplasm)
   Genes: WP_037444207.1 or WP_081490922.1

130. Phospholipase A2 (phosphatidylethanolamine, n-C12:0) (periplasm)
   H2O + Phosphatidylethanolamine (didodecanoyl, n-C12:0) -> 1-Acyl-sn-glycero-3-phosphoethanolamine (n-C12:0) + Dodecanoate (n-C12:0) + H+  (periplasm)
   Genes: WP_037444207.1 or WP_081490922.1

131. Lysophospholipase L1 (2-acylglycerophosphoethanolamine, n-C12:0) (periplasm)
   1-Acyl-sn-glycero-3-phosphoethanolamine (n-C12:0) + H2O -> Dodecanoate (n-C12:0) + Sn-Glycero-3-phosphoethanolamine + H+  (periplasm)
   Genes: WP_066702084.1

132. Phospholipase A2 (phosphatidylethanolamine, n-C14:0) (periplasm)
   H2O + Phosphatidylethanolamine (ditetradecanoyl, n-C14:0) -> 1-Acyl-sn-glycero-3-phosphoethanolamine (n-C14:0) + H+ + Tetradecanoate (n-C14:0)  (periplasm)
   Genes: WP_037444207.1 or WP_081490922.1

133. Lysophospholipase L1 (2-acylglycerophosphoethanolamine, n-C14:0) (periplasm)
   1-Acyl-sn-glycero-3-phosphoethanolamine (n-C14:0) + H2O -> Sn-Glycero-3-phosphoethanolamine + H+ + Tetradecanoate (n-C14:0)  (periplasm)
   Genes: WP_066702084.1

134. Phospholipase A2 (phosphatidylethanolamine, n-C14:1) (periplasm)
   H2O + Phosphatidylethanolamine (ditetradec-7-enoyl, n-C14:1) -> 1-Acyl-sn-glycero-3-phosphoethanolamine (n-C14:1) + H+ + Tetradecenoate (n-C14:1)  (periplasm)
   Genes: WP_037444207.1 or WP_081490922.1

135. Lysophospholipase L1 (2-acylglycerophosphoethanolamine, n-C14:1) (periplasm)
   1-Acyl-sn-glycero-3-phosphoethanolamine (n-C14:1) + H2O -> Sn-Glycero-3-phosphoethanolamine + H+ + Tetradecenoate (n-C14:1)  (periplasm)
   Genes: WP_066702084.1

136. Phospholipase A2 (phosphatidylethanolamine, n-C16:0) (periplasm)
   H2O + Phosphatidylethanolamine (dihexadecanoyl, n-C16:0) -> 1-Acyl-sn-glycero-3-phosphoethanolamine (n-C16:0) + H+ + Hexadecanoate (n-C16:0)  (periplasm)
   Genes: WP_037444207.1 or WP_081490922.1

137. Lysophospholipase L1 (2-acylglycerophosphoethanolamine, n-C16:0) (periplasm)
   1-Acyl-sn-glycero-3-phosphoethanolamine (n-C16:0) + H2O -> Sn-Glycero-3-phosphoethanolamine + H+ + Hexadecanoate (n-C16:0)  (periplasm)
   Genes: WP_066702084.1

138. Phospholipase A2 (phosphatidylethanolamine, n-C16:1) (periplasm)
   H2O + Phosphatidylethanolamine (dihexadec-9enoyl, n-C16:1) -> 1-Acyl-sn-glycero-3-phosphoethanolamine (n-C16:1) + H+ + Hexadecenoate (n-C16:1)  (periplasm)
   Genes: WP_037444207.1 or WP_081490922.1

139. Lysophospholipase L1 (2-acylglycerophosphoethanolamine, n-C16:1) (periplasm)
   1-Acyl-sn-glycero-3-phosphoethanolamine (n-C16:1) + H2O -> Sn-Glycero-3-phosphoethanolamine + H+ + Hexadecenoate (n-C16:1)  (periplasm)
   Genes: WP_066702084.1

140. Phospholipase A2 (phosphatidylethanolamine, n-C18:0) (periplasm)
   H2O + Phosphatidylethanolamine (dioctadecanoyl, n-C18:0) -> 1-Acyl-sn-glycero-3-phosphoethanolamine (n-C18:0) + H+ + Octadecanoate (n-C18:0)  (periplasm)
   Genes: WP_037444207.1 or WP_081490922.1

141. Lysophospholipase L1 (2-acylglycerophosphoethanolamine, n-C18:0) (periplasm)
   1-Acyl-sn-glycero-3-phosphoethanolamine (n-C18:0) + H2O -> Sn-Glycero-3-phosphoethanolamine + H+ + Octadecanoate (n-C18:0)  (periplasm)
   Genes: WP_066702084.1

142. Phospholipase A2 (phosphatidylethanolamine, n-C18:1) (periplasm)
   H2O + Phosphatidylethanolamine (dioctadec-11-enoyl, n-C18:1) -> 1-Acyl-sn-glycero-3-phosphoethanolamine (n-C18:1) + H+ + Octadecenoate (n-C18:1)  (periplasm)
   Genes: WP_037444207.1 or WP_081490922.1

143. Lysophospholipase L1 (2-acylglycerophosphoethanolamine, n-C18:1) (periplasm)
   1-Acyl-sn-glycero-3-phosphoethanolamine (n-C18:1) + H2O -> Sn-Glycero-3-phosphoethanolamine + H+ + Octadecenoate (n-C18:1)  (periplasm)
   Genes: WP_066702084.1

Genes: WP_066702824.1, WP_083952620.1, WP_083952448.1, WP_006950224.1, WP_083952326.1, WP_066698992.1, WP_051743722.1, WP_066701286.1, WP_066699680.1, WP_066699856.1, WP_066695862.1, WP_066699973.1, WP_066702084.1, WP_066702891.1, WP_037444207.1, WP_081490922.1, WP_066699693.1, WP_066699786.1

Subsystem: Glycerophospholipid metabolism